# Biosynthesis of amino acids - Paenibacillus sp. FSL R5-0345
KEGG pathway paef01230
Organism: Paenibacillus sp. FSL R5-0345 (Prokaryotes > Bacteria > Bacilli > Paenibacillus)
The steps and any description are KEGG's general ones. This genome's genes are matched to them by orthology.
Class: Pathway map

## Valine/isoleucine biosynthesis, pyruvate => valine / 2-oxobutanoate => isoleucine (module M00019, complete in this genome)
(1) Pyruvate => (S)-2-Acetolactate. (S)-2-Acetolactate + CO2 <=> 2 Pyruvate (R00226, EC 2.2.1.6). Catalysed by acetolactate synthase I/II/III large subunit: R50345_06780, R50345_20950; acetolactate synthase I/III small subunit: R50345_06785.
(2) (S)-2-Acetolactate <=> 3-Hydroxy-3-methyl-2-oxobutanoic acid (R05071, EC 1.1.1.86). Catalysed by ketol-acid reductoisomerase: R50345_06790.
(3) 3-Hydroxy-3-methyl-2-oxobutanoic acid => (R)-2,3-Dihydroxy-3-methylbutanoate. (R)-2,3-Dihydroxy-3-methylbutanoate + NADP+ <=> 3-Hydroxy-3-methyl-2-oxobutanoic acid + NADPH + H+ (R04440, EC 1.1.1.86). Catalysed by ketol-acid reductoisomerase: R50345_06790.
  Alternative to steps 2-3: (S)-2-Acetolactate => (R)-2,3-Dihydroxy-3-methylbutanoate. (R)-2,3-Dihydroxy-3-methylbutanoate + NADP+ <=> (S)-2-Acetolactate + NADPH + H+ (R04439, EC 1.1.1.86). Catalysed by ketol-acid reductoisomerase: R50345_06790.
(4) (R)-2,3-Dihydroxy-3-methylbutanoate => 3-Methyl-2-oxobutanoic acid. (R)-2,3-Dihydroxy-3-methylbutanoate <=> 3-Methyl-2-oxobutanoic acid + H2O (R04441, EC 4.2.1.9). Catalysed by dihydroxy-acid dehydratase: R50345_08145.
(5) 3-Methyl-2-oxobutanoic acid <=> L-Valine. L-Valine + 2-Oxoglutarate <=> 3-Methyl-2-oxobutanoic acid + L-Glutamate (R01214, EC 2.6.1.42). Catalysed by branched-chain amino acid aminotransferase: R50345_24155.
(6) New starting compound: 2-Oxobutanoate => (S)-2-Aceto-2-hydroxybutanoate. Pyruvate + 2-Oxobutanoate <=> (S)-2-Aceto-2-hydroxybutanoate + CO2 (R08648, EC 2.2.1.6). Catalysed by acetolactate synthase I/II/III large subunit: R50345_06780, R50345_20950; acetolactate synthase I/III small subunit: R50345_06785.
(7) (S)-2-Aceto-2-hydroxybutanoate <=> (R)-3-Hydroxy-3-methyl-2-oxopentanoate (R05069, EC 1.1.1.86). Catalysed by ketol-acid reductoisomerase: R50345_06790.
(8) (R)-3-Hydroxy-3-methyl-2-oxopentanoate => (R)-2,3-Dihydroxy-3-methylpentanoate. (R)-2,3-Dihydroxy-3-methylpentanoate + NADP+ <=> (R)-3-Hydroxy-3-methyl-2-oxopentanoate + NADPH + H+ (R05068, EC 1.1.1.86). Catalysed by ketol-acid reductoisomerase: R50345_06790.
(9) (R)-2,3-Dihydroxy-3-methylpentanoate => (S)-3-Methyl-2-oxopentanoic acid. (R)-2,3-Dihydroxy-3-methylpentanoate <=> (S)-3-Methyl-2-oxopentanoic acid + H2O (R05070, EC 4.2.1.9). Catalysed by dihydroxy-acid dehydratase: R50345_08145.
(10) (S)-3-Methyl-2-oxopentanoic acid <=> L-Isoleucine. L-Isoleucine + 2-Oxoglutarate <=> (S)-3-Methyl-2-oxopentanoic acid + L-Glutamate (R02199, EC 2.6.1.42). Catalysed by branched-chain amino acid aminotransferase: R50345_24155.

## Methionine biosynthesis, aspartate => homoserine => methionine (module M00017, complete in this genome)
(1) L-Aspartate => 4-Phospho-L-aspartate. ATP + L-Aspartate <=> ADP + 4-Phospho-L-aspartate (R00480, EC 2.7.2.4). Catalysed by aspartate kinase: R50345_18555, R50345_21635.
(2) 4-Phospho-L-aspartate => L-Aspartate 4-semialdehyde. L-Aspartate 4-semialdehyde + Orthophosphate + NADP+ <=> 4-Phospho-L-aspartate + NADPH + H+ (R02291, EC 1.2.1.11). Catalysed by aspartate-semialdehyde dehydrogenase: R50345_12915.
(3) L-Aspartate 4-semialdehyde => L-Homoserine. L-Homoserine + NAD+ <=> L-Aspartate 4-semialdehyde + NADH + H+ (R01773, EC 1.1.1.3). Catalysed by homoserine dehydrogenase: R50345_24170. Alternatively: L-Homoserine + NADP+ <=> L-Aspartate 4-semialdehyde + NADPH + H+ (R01775, EC 1.1.1.3). Catalysed by homoserine dehydrogenase: R50345_24170.
(4) L-Homoserine => O-Succinyl-L-homoserine. Succinyl-CoA + L-Homoserine <=> CoA + O-Succinyl-L-homoserine (R01777, EC 2.3.1.46). Catalysed by homoserine O-succinyltransferase/O-acetyltransferase: R50345_08530.
(5) O-Succinyl-L-homoserine => L-Cystathionine. O-Succinyl-L-homoserine + L-Cysteine <=> L-Cystathionine + Succinate (R03260, EC 2.5.1.48). Catalysed by cystathionine gamma-synthase: R50345_08535.
(6) From the product of step 3: L-Homoserine => O-Phospho-L-homoserine. ATP + L-Homoserine <=> ADP + O-Phospho-L-homoserine (R01771, EC 2.7.1.39). Catalysed by homoserine kinase: R50345_24165.
(7) O-Phospho-L-homoserine => L-Cystathionine. Reaction R13363. No gene is listed for this step.
(8) L-Cystathionine => L-Homocysteine. L-Cystathionine + H2O <=> L-Homocysteine + Ammonia + Pyruvate (R01286, EC 4.4.1.13). Catalysed by cysteine-S-conjugate beta-lyase: R50345_01990, R50345_10410.
(9) L-Homocysteine => L-Methionine. 5-Methyltetrahydrofolate + L-Homocysteine <=> Tetrahydrofolate + L-Methionine (R00946, EC 2.1.1.13). Catalysed by 5-methyltetrahydrofolate--homocysteine methyltransferase: R50345_17020; methionine synthase / methylenetetrahydrofolate reductase (NADH): R50345_12530. Alternatively: 5-Methyltetrahydropteroyltri-L-glutamate + L-Homocysteine <=> Tetrahydropteroyltri-L-glutamate + L-Methionine (R04405, EC 2.1.1.14). Catalysed by 5-methyltetrahydropteroyltriglutamate--homocysteine methyltransferase: R50345_21925.

## Lysine biosynthesis, DAP aminotransferase pathway, aspartate => lysine (module M00527, complete in this genome)
(1) L-Aspartate => 4-Phospho-L-aspartate. Reaction R00480 (R50345_18555, R50345_21635), as in step 1 of module M00017.
(2) 4-Phospho-L-aspartate => L-Aspartate 4-semialdehyde. Reaction R02291 (R50345_12915), as in step 2 of module M00017.
(3) L-Aspartate 4-semialdehyde => (2S,4S)-4-Hydroxy-2,3,4,5-tetrahydrodipicolinate. L-Aspartate 4-semialdehyde + Pyruvate <=> (2S,4S)-4-Hydroxy-2,3,4,5-tetrahydrodipicolinate + H2O (R10147, EC 4.3.3.7). Catalysed by 4-hydroxy-tetrahydrodipicolinate synthase: R50345_18425, R50345_18550.
(4) (2S,4S)-4-Hydroxy-2,3,4,5-tetrahydrodipicolinate => 2,3,4,5-Tetrahydrodipicolinate. 2,3,4,5-Tetrahydrodipicolinate + NAD+ + H2O <=> (2S,4S)-4-Hydroxy-2,3,4,5-tetrahydrodipicolinate + NADH + H+ (R04198, EC 1.17.1.8). Catalysed by 4-hydroxy-tetrahydrodipicolinate reductase: R50345_20625. Alternatively: 2,3,4,5-Tetrahydrodipicolinate + NADP+ + H2O <=> (2S,4S)-4-Hydroxy-2,3,4,5-tetrahydrodipicolinate + NADPH + H+ (R04199, EC 1.17.1.8). Catalysed by 4-hydroxy-tetrahydrodipicolinate reductase: R50345_20625.
(5) 2,3,4,5-Tetrahydrodipicolinate => LL-2,6-Diaminoheptanedioate. LL-2,6-Diaminoheptanedioate + 2-Oxoglutarate <=> 2,3,4,5-Tetrahydrodipicolinate + L-Glutamate + H2O (R07613, EC 2.6.1.83). Catalysed by LL-diaminopimelate aminotransferase: R50345_22965.
(6) LL-2,6-Diaminoheptanedioate <=> meso-2,6-Diaminoheptanedioate (R02735, EC 5.1.1.7). Catalysed by diaminopimelate epimerase: R50345_12505.
(7) meso-2,6-Diaminoheptanedioate => L-Lysine. meso-2,6-Diaminoheptanedioate <=> L-Lysine + CO2 (R00451, EC 4.1.1.20). Catalysed by diaminopimelate decarboxylase: R50345_21110.

## Histidine biosynthesis, PRPP => histidine (module M00026, complete in this genome)
(1) 5-Phospho-alpha-D-ribose 1-diphosphate => 1-(5-Phospho-D-ribosyl)-ATP. 1-(5-Phospho-D-ribosyl)-ATP + Diphosphate <=> ATP + 5-Phospho-alpha-D-ribose 1-diphosphate (R01071, EC 2.4.2.17). Catalysed by ATP phosphoribosyltransferase: R50345_00810; ATP phosphoribosyltransferase regulatory subunit: R50345_00805.
(2) 1-(5-Phospho-D-ribosyl)-ATP => Phosphoribosyl-AMP. 1-(5-Phospho-D-ribosyl)-ATP + H2O <=> Phosphoribosyl-AMP + Diphosphate (R04035, EC 3.6.1.31). Catalysed by phosphoribosyl-AMP cyclohydrolase / phosphoribosyl-ATP pyrophosphohydrolase: R50345_00840.
(3) Phosphoribosyl-AMP => 5-(5-Phospho-D-ribosylaminoformimino)-1-(5-phosphoribosyl)-imidazole-4-carboxamide. Phosphoribosyl-AMP + H2O <=> 5-(5-Phospho-D-ribosylaminoformimino)-1-(5-phosphoribosyl)-imidazole-4-carboxamide (R04037, EC 3.5.4.19). Catalysed by phosphoribosyl-AMP cyclohydrolase / phosphoribosyl-ATP pyrophosphohydrolase: R50345_00840.
(4) 5-(5-Phospho-D-ribosylaminoformimino)-1-(5-phosphoribosyl)-imidazole-4-carboxamide <=> N-(5'-Phospho-D-1'-ribulosylformimino)-5-amino-1-(5''-phospho-D-ribosyl)-4-imidazolecarboxamide (R04640, EC 5.3.1.16). Catalysed by phosphoribosylformimino-5-aminoimidazole carboxamide ribotide isomerase: R50345_00830.
(5) N-(5'-Phospho-D-1'-ribulosylformimino)-5-amino-1-(5''-phospho-D-ribosyl)-4-imidazolecarboxamide => D-erythro-1-(Imidazol-4-yl)glycerol 3-phosphate. N-(5'-Phospho-D-1'-ribulosylformimino)-5-amino-1-(5''-phospho-D-ribosyl)-4-imidazolecarboxamide + L-Glutamine <=> D-erythro-1-(Imidazol-4-yl)glycerol 3-phosphate + 1-(5'-Phosphoribosyl)-5-amino-4-imidazolecarboxamide + L-Glutamate (R04558, EC 4.3.2.10). Catalysed by imidazole glycerol-phosphate synthase subunit HisF: R50345_00835; imidazole glycerol-phosphate synthase subunit HisH: hisH (R50345_00825).
(6) D-erythro-1-(Imidazol-4-yl)glycerol 3-phosphate => 3-(Imidazol-4-yl)-2-oxopropyl phosphate. D-erythro-1-(Imidazol-4-yl)glycerol 3-phosphate <=> 3-(Imidazol-4-yl)-2-oxopropyl phosphate + H2O (R03457, EC 4.2.1.19). Catalysed by imidazoleglycerol-phosphate dehydratase: R50345_00820.
(7) 3-(Imidazol-4-yl)-2-oxopropyl phosphate => L-Histidinol phosphate. L-Histidinol phosphate + 2-Oxoglutarate <=> 3-(Imidazol-4-yl)-2-oxopropyl phosphate + L-Glutamate (R03243, EC 2.6.1.9). Catalysed by histidinol-phosphate aminotransferase: R50345_20705.
(8) L-Histidinol phosphate => L-Histidinol. L-Histidinol phosphate + H2O <=> L-Histidinol + Orthophosphate (R03013, EC 3.1.3.15). Catalysed by histidinol-phosphatase (PHP family): R50345_00845, R50345_25545.
(9) L-Histidinol => L-Histidinal. L-Histidinol + NAD+ <=> L-Histidinal + NADH + H+ (R03012, EC 1.1.1.23). Catalysed by histidinol dehydrogenase: R50345_00815.
(10) L-Histidinal => L-Histidine. L-Histidinal + H2O + NAD+ <=> L-Histidine + NADH + H+ (R01163, EC 1.1.1.23). Catalysed by histidinol dehydrogenase: R50345_00815.

## Shikimate pathway, phosphoenolpyruvate + erythrose-4P => chorismate (module M00022, complete in this genome)
(1) Phosphoenolpyruvate + D-Erythrose 4-phosphate => 2-Dehydro-3-deoxy-D-arabino-heptonate 7-phosphate. Phosphoenolpyruvate + D-Erythrose 4-phosphate + H2O <=> 2-Dehydro-3-deoxy-D-arabino-heptonate 7-phosphate + Orthophosphate (R01826, EC 2.5.1.54). Catalysed by 3-deoxy-7-phosphoheptulonate synthase: R50345_08615; 3-deoxy-7-phosphoheptulonate synthase / chorismate mutase: R50345_26880.
(2) 2-Dehydro-3-deoxy-D-arabino-heptonate 7-phosphate => 3-Dehydroquinate. 2-Dehydro-3-deoxy-D-arabino-heptonate 7-phosphate <=> 3-Dehydroquinate + Orthophosphate (R03083, EC 4.2.3.4). Catalysed by 3-dehydroquinate synthase: R50345_20745, R50345_26820.
(3) 3-Dehydroquinate => 3-Dehydroshikimate. 3-Dehydroquinate <=> 3-Dehydroshikimate + H2O (R03084, EC 4.2.1.10). Catalysed by 3-dehydroquinate dehydratase I: R50345_04010.
(4) 3-Dehydroshikimate => Shikimate. Shikimate + NADP+ <=> 3-Dehydroshikimate + NADPH + H+ (R02413, EC 1.1.1.25). Catalysed by shikimate dehydrogenase: R50345_07725.
(5) Shikimate => Shikimate 3-phosphate. ATP + Shikimate <=> ADP + Shikimate 3-phosphate (R02412, EC 2.7.1.71). Catalysed by shikimate kinase: R50345_12320.
(6) Shikimate 3-phosphate => 5-O-(1-Carboxyvinyl)-3-phosphoshikimate. Phosphoenolpyruvate + Shikimate 3-phosphate <=> Orthophosphate + 5-O-(1-Carboxyvinyl)-3-phosphoshikimate (R03460, EC 2.5.1.19). Catalysed by 3-phosphoshikimate 1-carboxyvinyltransferase: R50345_12330, R50345_19145.
(7) 5-O-(1-Carboxyvinyl)-3-phosphoshikimate => Chorismate. 5-O-(1-Carboxyvinyl)-3-phosphoshikimate <=> Chorismate + Orthophosphate (R01714, EC 4.2.3.5). Catalysed by chorismate synthase: R50345_19140, R50345_20750.

## Glycolysis, core module involving three-carbon compounds (module M00002, complete in this genome)
(1) Glycerone phosphate <=> D-Glyceraldehyde 3-phosphate. D-Glyceraldehyde 3-phosphate <=> Glycerone phosphate (R01015, EC 5.3.1.1). Catalysed by triosephosphate isomerase (TIM): tpiA (R50345_00965).
(2) D-Glyceraldehyde 3-phosphate <=> 3-Phospho-D-glyceroyl phosphate. D-Glyceraldehyde 3-phosphate + Orthophosphate + NAD+ <=> 3-Phospho-D-glyceroyl phosphate + NADH + H+ (R01061, EC 1.2.1.12). Catalysed by glyceraldehyde 3-phosphate dehydrogenase (phosphorylating): R50345_00955.
(3) 3-Phospho-D-glyceroyl phosphate <=> 3-Phospho-D-glycerate. ATP + 3-Phospho-D-glycerate <=> ADP + 3-Phospho-D-glyceroyl phosphate (R01512, EC 2.7.2.3). Catalysed by phosphoglycerate kinase: pgk (R50345_00960).
(4) 3-Phospho-D-glycerate <=> 2-Phospho-D-glycerate. 2-Phospho-D-glycerate <=> 3-Phospho-D-glycerate (R01518, EC 5.4.2.11, 5.4.2.12). Catalysed by 2,3-bisphosphoglycerate-dependent phosphoglycerate mutase: R50345_05465, R50345_11665, gpmA (R50345_25480); 2,3-bisphosphoglycerate-independent phosphoglycerate mutase: R50345_00970; 2,3-bisphosphoglycerate-dependent phosphoglycerate mutase: R50345_05255, R50345_10940.
(5) 2-Phospho-D-glycerate <=> Phosphoenolpyruvate. 2-Phospho-D-glycerate <=> Phosphoenolpyruvate + H2O (R00658, EC 4.2.1.11). Catalysed by enolase 1/2/3: eno (R50345_00975).
(6) Phosphoenolpyruvate => Pyruvate. ATP + Pyruvate <=> ADP + Phosphoenolpyruvate (R00200, EC 2.7.1.40). Catalysed by pyruvate kinase: R50345_09600.

## Ornithine biosynthesis, glutamate => ornithine (module M00028, complete in this genome)
(1) L-Glutamate => N-Acetyl-L-glutamate. Acetyl-CoA + L-Glutamate <=> CoA + N-Acetyl-L-glutamate (R00259, EC 2.3.1.1). Catalysed by amino-acid N-acetyltransferase: R50345_23575; glutamate N-acetyltransferase / amino-acid N-acetyltransferase: R50345_28510; N-acetylglutamate synthase: R50345_10540; N-acetylglutamate synthase: R50345_02205.
(2) N-Acetyl-L-glutamate => N-Acetyl-L-glutamate 5-phosphate. ATP + N-Acetyl-L-glutamate <=> ADP + N-Acetyl-L-glutamate 5-phosphate (R02649, EC 2.7.2.8). Catalysed by acetylglutamate kinase: R50345_28505.
(3) N-Acetyl-L-glutamate 5-phosphate => N-Acetyl-L-glutamate 5-semialdehyde. N-Acetyl-L-glutamate 5-semialdehyde + Orthophosphate + NADP+ <=> N-Acetyl-L-glutamate 5-phosphate + NADPH + H+ (R03443, EC 1.2.1.38). Catalysed by N-acetyl-gamma-glutamyl-phosphate reductase: argC (R50345_28515).
(4) N-Acetyl-L-glutamate 5-semialdehyde => N-Acetylornithine. N-Acetylornithine + 2-Oxoglutarate <=> N-Acetyl-L-glutamate 5-semialdehyde + L-Glutamate (R02283, EC 2.6.1.11). Catalysed by acetylornithine/N-succinyldiaminopimelate aminotransferase: R50345_28500.
(5) N-Acetylornithine => L-Ornithine. N-Acetylornithine + L-Glutamate <=> L-Ornithine + N-Acetyl-L-glutamate (R02282, EC 2.3.1.35). Catalysed by glutamate N-acetyltransferase / amino-acid N-acetyltransferase: R50345_28510.

## Pentose phosphate pathway, non-oxidative phase, fructose-6P => ribose-5P (module M00007, complete in this genome)
(1) D-Fructose 6-phosphate + D-Glyceraldehyde 3-phosphate <=> D-Erythrose 4-phosphate + D-Xylulose 5-phosphate (R01067, EC 2.2.1.1). Catalysed by transketolase: R50345_06275.
(2) D-Erythrose 4-phosphate + D-Fructose 6-phosphate <=> Sedoheptulose 7-phosphate + D-Glyceraldehyde 3-phosphate. Sedoheptulose 7-phosphate + D-Glyceraldehyde 3-phosphate <=> D-Erythrose 4-phosphate + D-Fructose 6-phosphate (R08575, EC 2.2.1.2). Catalysed by transaldolase: R50345_12795.
(3) Sedoheptulose 7-phosphate + D-Glyceraldehyde 3-phosphate <=> D-Ribose 5-phosphate + D-Xylulose 5-phosphate (R01641, EC 2.2.1.1). Catalysed by transketolase: R50345_06275.
(4) D-Xylulose 5-phosphate <=> D-Ribulose 5-phosphate. D-Ribulose 5-phosphate <=> D-Xylulose 5-phosphate (R01529, EC 5.1.3.1). Catalysed by ribulose-phosphate 3-epimerase: R50345_12600.
(5) D-Ribulose 5-phosphate <=> D-Ribose 5-phosphate. D-Ribose 5-phosphate <=> D-Ribulose 5-phosphate (R01056, EC 5.3.1.6). Catalysed by ribose 5-phosphate isomerase A: R50345_12810, R50345_29725.

## Formaldehyde assimilation, ribulose monophosphate pathway (module M00345, complete in this genome)
(1) D-Ribulose 5-phosphate + Formaldehyde <=> D-arabino-Hex-3-ulose 6-phosphate (R05338, EC 4.1.2.43). Catalysed by 3-hexulose-6-phosphate synthase: R50345_29525.
(2) D-arabino-Hex-3-ulose 6-phosphate <=> D-Fructose 6-phosphate (R05339, EC 5.3.1.27). Catalysed by 6-phospho-3-hexuloisomerase: R50345_29520.
(3) D-Fructose 6-phosphate <=> D-Fructose 1,6-bisphosphate. ATP + D-Fructose 6-phosphate <=> ADP + D-Fructose 1,6-bisphosphate (R00756, EC 2.7.1.11). Catalysed by 6-phosphofructokinase 1: R50345_10720.
(4) D-Fructose 1,6-bisphosphate <=> D-Glyceraldehyde 3-phosphate. D-Fructose 1,6-bisphosphate <=> Glycerone phosphate + D-Glyceraldehyde 3-phosphate (R01068, EC 4.1.2.13). Catalysed by fructose-bisphosphate aldolase, class I: R50345_17485; fructose-bisphosphate aldolase, class II: R50345_00630.

## Serine biosynthesis, glycerate-3P => serine (module M00020, complete in this genome)
(1) 3-Phospho-D-glycerate <=> 3-Phosphonooxypyruvate. 3-Phospho-D-glycerate + NAD+ <=> 3-Phosphonooxypyruvate + NADH + H+ (R01513, EC 1.1.1.95). Catalysed by D-3-phosphoglycerate dehydrogenase / 2-oxoglutarate reductase: R50345_20930.
(2) 3-Phosphonooxypyruvate <=> O-Phospho-L-serine. O-Phospho-L-serine + 2-Oxoglutarate <=> 3-Phosphonooxypyruvate + L-Glutamate (R04173, EC 2.6.1.52). Catalysed by phosphoserine aminotransferase: R50345_08655.
(3) O-Phospho-L-serine => L-Serine. O-Phospho-L-serine + H2O <=> L-Serine + Orthophosphate (R00582, EC 3.1.3.3). Catalysed by phosphoserine phosphatase: R50345_17030.

## Citrate cycle, first carbon oxidation, oxaloacetate => 2-oxoglutarate (module M00010, complete in this genome)
(1) Oxaloacetate + Acetyl-CoA => Citrate. Citrate + CoA <=> Acetyl-CoA + H2O + Oxaloacetate (R00351, EC 2.3.3.1, 2.3.3.5). Catalysed by citrate synthase: R50345_09630.
(2) Citrate => Isocitrate. Citrate <=> cis-Aconitate + H2O (R01325, EC 4.2.1.3). Catalysed by aconitate hydratase: R50345_02955. Then: Isocitrate <=> cis-Aconitate + H2O (R01900, EC 4.2.1.3). Catalysed by aconitate hydratase: R50345_02955. Alternatively: Citrate <=> Isocitrate (R01324, EC 4.2.1.3). Catalysed by aconitate hydratase: R50345_02955.
(3) Isocitrate => 2-Oxoglutarate. Isocitrate + NADP+ <=> Oxalosuccinate + NADPH + H+ (R01899, EC 1.1.1.42). Catalysed by isocitrate dehydrogenase: R50345_09635. Then: Oxalosuccinate <=> 2-Oxoglutarate + CO2 (R00268, EC 1.1.1.42). Catalysed by isocitrate dehydrogenase: R50345_09635. Alternatively: Isocitrate + NADP+ <=> 2-Oxoglutarate + CO2 + NADPH + H+ (R00267, EC 1.1.1.42). Catalysed by isocitrate dehydrogenase: R50345_09635.

## Proline biosynthesis, glutamate => proline (module M00015, complete in this genome)
(1) L-Glutamate => L-Glutamyl 5-phosphate. ATP + L-Glutamate <=> ADP + L-Glutamyl 5-phosphate (R00239, EC 2.7.2.11). Catalysed by glutamate 5-kinase: R50345_20495.
(2) L-Glutamyl 5-phosphate => L-Glutamate 5-semialdehyde. L-Glutamate 5-semialdehyde + Orthophosphate + NADP+ <=> L-Glutamyl 5-phosphate + NADPH + H+ (R03313, EC 1.2.1.41). Catalysed by glutamate-5-semialdehyde dehydrogenase: proA (R50345_20500).
(3) L-Glutamate 5-semialdehyde => (S)-1-Pyrroline-5-carboxylate. L-Glutamate 5-semialdehyde <=> (S)-1-Pyrroline-5-carboxylate + H2O (R03314). Non-enzymatic.
(4) (S)-1-Pyrroline-5-carboxylate => L-Proline. L-Proline + NADP+ <=> (S)-1-Pyrroline-5-carboxylate + NADPH + H+ (R01251, EC 1.5.1.2). Catalysed by pyrroline-5-carboxylate reductase: R50345_19195, R50345_20505.

## Arginine biosynthesis, ornithine => arginine (module M00844, complete in this genome)
(1) Carbamoyl phosphate + L-Ornithine => L-Citrulline. Carbamoyl phosphate + L-Ornithine <=> Orthophosphate + L-Citrulline (R01398, EC 2.1.3.3). Catalysed by ornithine carbamoyltransferase: R50345_28495.
(2) L-Citrulline + L-Aspartate => N-(L-Arginino)succinate. ATP + L-Citrulline + L-Aspartate <=> AMP + Diphosphate + N-(L-Arginino)succinate (R01954, EC 6.3.4.5). Catalysed by argininosuccinate synthase: R50345_28490.
(3) N-(L-Arginino)succinate => L-Arginine + Fumarate. N-(L-Arginino)succinate <=> Fumarate + L-Arginine (R01086, EC 4.3.2.1). Catalysed by argininosuccinate lyase: R50345_28485.

## Cysteine biosynthesis, serine => cysteine (module M00021, complete in this genome)
(1) L-Serine => O-Acetyl-L-serine. L-Serine + Acetyl-CoA <=> O-Acetyl-L-serine + CoA (R00586, EC 2.3.1.30). Catalysed by serine O-acetyltransferase: R50345_10010, R50345_28020.
(2) O-Acetyl-L-serine + Hydrogen sulfide => L-Cysteine. O-Acetyl-L-serine + Hydrogen sulfide <=> L-Cysteine + Acetate (R00897, EC 2.5.1.47). Catalysed by cysteine synthase: R50345_00395, R50345_11845, R50345_14435.

## Tryptophan biosynthesis, chorismate => tryptophan (module M00023, partly present)
(1) Chorismate => Anthranilate. Chorismate + Ammonia <=> Anthranilate + Pyruvate + H2O (R00985, EC 4.1.3.27). Catalysed by anthranilate synthase component I: R50345_20735. Alternatively: Chorismate + L-Glutamine <=> Anthranilate + Pyruvate + L-Glutamate (R00986, EC 4.1.3.27). Catalysed by anthranilate synthase component I: R50345_20735.
(2) Anthranilate => N-(5-Phospho-D-ribosyl)anthranilate. N-(5-Phospho-D-ribosyl)anthranilate + Diphosphate <=> Anthranilate + 5-Phospho-alpha-D-ribose 1-diphosphate (R01073, EC 2.4.2.18). Catalysed by anthranilate phosphoribosyltransferase: R50345_20730.
(3) N-(5-Phospho-D-ribosyl)anthranilate <=> 1-(2-Carboxyphenylamino)-1-deoxy-D-ribulose 5-phosphate (R03509, EC 5.3.1.24). Catalysed by phosphoribosylanthranilate isomerase: R50345_20720.
(4) 1-(2-Carboxyphenylamino)-1-deoxy-D-ribulose 5-phosphate => Indoleglycerol phosphate. 1-(2-Carboxyphenylamino)-1-deoxy-D-ribulose 5-phosphate <=> Indoleglycerol phosphate + CO2 + H2O (R03508, EC 4.1.1.48). Catalysed by indole-3-glycerol phosphate synthase: R50345_20725.
(5) Indoleglycerol phosphate => L-Tryptophan. L-Serine + Indoleglycerol phosphate <=> L-Tryptophan + D-Glyceraldehyde 3-phosphate + H2O (R02722, EC 4.2.1.20). Catalysed by tryptophan synthase alpha chain: R50345_20710; tryptophan synthase beta chain: R50345_20715.

## Phenylalanine biosynthesis, chorismate => phenylpyruvate => phenylalanine (module M00024, partly present)
(1) Chorismate <=> Prephenate (R01715, EC 5.4.99.5). Catalysed by chorismate mutase: R50345_20740; chorismate mutase: R50345_24175; 3-deoxy-7-phosphoheptulonate synthase / chorismate mutase: R50345_26880.
(2) Prephenate => Phenylpyruvate. Prephenate <=> Phenylpyruvate + H2O + CO2 (R01373, EC 4.2.1.51). Catalysed by prephenate dehydratase: R50345_24160.
(3) Phenylpyruvate => L-Phenylalanine. L-Phenylalanine + 2-Oxoglutarate <=> Phenylpyruvate + L-Glutamate (R00694, EC 2.6.1.9). Catalysed by histidinol-phosphate aminotransferase: R50345_20705.

## Tyrosine biosynthesis, chorismate => HPP => tyrosine (module M00025, partly present)
(1) Chorismate => Prephenate. Reaction R01715 (R50345_20740, R50345_24175, R50345_26880), as in step 1 of module M00024.
(2) Prephenate => 3-(4-Hydroxyphenyl)pyruvate. Prephenate + NAD+ <=> 3-(4-Hydroxyphenyl)pyruvate + CO2 + NADH + H+ (R01728, EC 1.3.1.12). Catalysed by prephenate dehydrogenase: R50345_20700.
(3) 3-(4-Hydroxyphenyl)pyruvate => L-Tyrosine. L-Tyrosine + 2-Oxoglutarate <=> 3-(4-Hydroxyphenyl)pyruvate + L-Glutamate (R00734, EC 2.6.1.9). Catalysed by histidinol-phosphate aminotransferase: R50345_20705.

## Isoleucine biosynthesis, pyruvate => 2-oxobutanoate (module M00535, partly present)
(1) Pyruvate => (R)-2-Methylmalate. Reaction R07399. No gene is listed for this step.
(2) (R)-2-Methylmalate => 2-Methylmaleate. (R)-2-Methylmalate <=> 2-Methylmaleate + H2O (R03896, EC 4.2.1.35). Catalysed by 3-isopropylmalate/(R)-2-methylmalate dehydratase large subunit: R50345_20475; 3-isopropylmalate/(R)-2-methylmalate dehydratase small subunit: R50345_20470.
(3) 2-Methylmaleate => D-erythro-3-Methylmalate. 2-Methylmaleate + H2O <=> D-erythro-3-Methylmalate (R03898, EC 4.2.1.35). Catalysed by 3-isopropylmalate/(R)-2-methylmalate dehydratase large subunit: R50345_20475; 3-isopropylmalate/(R)-2-methylmalate dehydratase small subunit: R50345_20470.
(4) D-erythro-3-Methylmalate => 2-Oxobutanoate. 2-Oxobutanoate + CO2 + NADH + H+ <=> D-erythro-3-Methylmalate + NAD+ (R00994, EC 1.1.1.85). Catalysed by 3-isopropylmalate dehydrogenase: R50345_06885.

## Further reactions
  N-Succinyl-2-L-amino-6-oxoheptanedioate => N-Succinyl-LL-2,6-diaminoheptanedioate. N-Succinyl-LL-2,6-diaminoheptanedioate + 2-Oxoglutarate <=> N-Succinyl-2-L-amino-6-oxoheptanedioate + L-Glutamate (R04475, EC 2.6.1.17). Catalysed by acetylornithine/N-succinyldiaminopimelate aminotransferase: R50345_28500.
  L-2-Amino-6-oxoheptanedioate => meso-2,6-Diaminoheptanedioate. meso-2,6-Diaminoheptanedioate + NADP+ + H2O <=> L-2-Amino-6-oxoheptanedioate + Ammonia + NADPH + H+ (R02755, EC 1.4.1.16). Catalysed by diaminopimelate dehydrogenase: R50345_24285.
  L-Threonine => 2-Oxobutanoate. L-Threonine <=> 2-Oxobutanoate + Ammonia (R00996, EC 4.3.1.19). Catalysed by threonine dehydratase: R50345_03270.
  L-Methionine => S-Adenosyl-L-methionine. Orthophosphate + Diphosphate + S-Adenosyl-L-methionine <=> ATP + L-Methionine + H2O (R00177, EC 2.5.1.6). Catalysed by S-adenosylmethionine synthetase: R50345_28660.
  S-Adenosyl-L-homocysteine => S-Ribosyl-L-homocysteine. S-Adenosyl-L-homocysteine + H2O <=> S-Ribosyl-L-homocysteine + Adenine (R00194, EC 3.2.2.9). Catalysed by adenosylhomocysteine nucleosidase: R50345_12380.
  O-Phospho-L-homoserine => L-Threonine. O-Phospho-L-homoserine + H2O <=> L-Threonine + Orthophosphate (R01466, EC 4.2.3.1). Catalysed by threonine synthase: R50345_04135.
  L-Arogenate => L-Phenylalanine. L-Arogenate <=> L-Phenylalanine + H2O + CO2 (R00691, EC 4.2.1.51). Catalysed by prephenate dehydratase: R50345_24160.
  D-Ribose 5-phosphate => 5-Phospho-alpha-D-ribose 1-diphosphate. ATP + D-Ribose 5-phosphate <=> AMP + 5-Phospho-alpha-D-ribose 1-diphosphate (R01049, EC 2.7.6.1). Catalysed by ribose-phosphate pyrophosphokinase: R50345_00255, R50345_00850.
  3-Methyl-2-oxobutanoic acid => alpha-Isopropylmalate. alpha-Isopropylmalate + CoA <=> Acetyl-CoA + 3-Methyl-2-oxobutanoic acid + H2O (R01213, EC 2.3.3.13). Catalysed by 2-isopropylmalate synthase: R50345_04845, R50345_06795, R50345_10840.
  alpha-Isopropylmalate => (2R,3S)-3-Isopropylmalate. (2R,3S)-3-Isopropylmalate <=> alpha-Isopropylmalate (R10170, EC 4.2.1.33). Catalysed by 3-isopropylmalate/(R)-2-methylmalate dehydratase large subunit: R50345_20475; 3-isopropylmalate/(R)-2-methylmalate dehydratase small subunit: R50345_20470.
  (2R,3S)-3-Isopropylmalate => 4-Methyl-2-oxopentanoate. (2R,3S)-3-Isopropylmalate + NAD+ <=> 4-Methyl-2-oxopentanoate + CO2 + NADH + H+ (R10052, EC 1.1.1.85). Catalysed by 3-isopropylmalate dehydrogenase: R50345_06885.
  L-Aspartate => L-Asparagine. ATP + L-Aspartate + L-Glutamine + H2O <=> AMP + Diphosphate + L-Asparagine + L-Glutamate (R00578, EC 6.3.5.4). Catalysed by asparagine synthase (glutamine-hydrolysing): R50345_16220, R50345_24635.
  L-Glutamate => L-Glutamine. ATP + L-Glutamate + Ammonia <=> ADP + Orthophosphate + L-Glutamine (R00253, EC 6.3.1.2). Catalysed by glutamine synthetase: R50345_08620, R50345_17095.
  L-Glutamine => L-Glutamate. 2 L-Glutamate + NADP+ <=> L-Glutamine + 2-Oxoglutarate + NADPH + H+ (R00114, EC 1.4.1.13). Catalysed by glutamate synthase (NADPH) large chain: R50345_04730; glutamate synthase (NADPH) small chain: R50345_01595, R50345_16900.
  Glycine <=> L-Serine. 5,10-Methylenetetrahydrofolate + Glycine + H2O <=> Tetrahydrofolate + L-Serine (R00945, EC 2.1.2.1). Catalysed by glycine hydroxymethyltransferase: R50345_28825.
  L-Serine => Pyruvate. L-Serine <=> Pyruvate + Ammonia (R00220, EC 4.3.1.17, 4.3.1.19). Catalysed by L-serine dehydratase: R50345_02210, R50345_02215; threonine dehydratase: R50345_03270.
  (S)-1-Pyrroline-5-carboxylate => L-Proline. L-Proline + NAD+ <=> (S)-1-Pyrroline-5-carboxylate + NADH + H+ (R01248, EC 1.5.1.2). Catalysed by pyrroline-5-carboxylate reductase: R50345_19195, R50345_20505.
  O-Phospho-L-serine => L-Cysteine. O-Phospho-L-serine + Hydrogen sulfide <=> L-Cysteine + Orthophosphate (R07274, EC 2.5.1.47). Catalysed by cysteine synthase: R50345_00395, R50345_11845, R50345_14435.
  L-Histidinol => L-Histidine. L-Histidinol + 2 NAD+ + H2O <=> L-Histidine + 2 NADH + 2 H+ (R01158, EC 1.1.1.23). Catalysed by histidinol dehydrogenase: R50345_00815.
  L-Leucine <=> 4-Methyl-2-oxopentanoate. L-Leucine + 2-Oxoglutarate <=> 4-Methyl-2-oxopentanoate + L-Glutamate (R01090, EC 2.6.1.42). Catalysed by branched-chain amino acid aminotransferase: R50345_24155.

## Modules complete in this genome
  Lysine biosynthesis, DAP dehydrogenase pathway, aspartate => lysine (M00526)
  Lysine biosynthesis, DAP aminotransferase pathway, aspartate => lysine (M00527)
  Valine/isoleucine biosynthesis, pyruvate => valine / 2-oxobutanoate => isoleucine (M00019)
  Serine biosynthesis, glycerate-3P => serine (M00020)
  Cysteine biosynthesis, serine => cysteine (M00021)
  Shikimate pathway, phosphoenolpyruvate + erythrose-4P => chorismate (M00022)
  Histidine biosynthesis, PRPP => histidine (M00026)
  Ornithine biosynthesis, glutamate => ornithine (M00028)
  Formaldehyde assimilation, ribulose monophosphate pathway (M00345)
  Citrate cycle, first carbon oxidation, oxaloacetate => 2-oxoglutarate (M00010)
  Glycolysis, core module involving three-carbon compounds (M00002)
  PRPP biosynthesis, ribose-5P => PRPP (M00005)
  Pentose phosphate pathway, non-oxidative phase, fructose-6P => ribose-5P (M00007)
  Proline biosynthesis, glutamate => proline (M00015)
  Methionine biosynthesis, aspartate => homoserine => methionine (M00017)
  Threonine biosynthesis, aspartate => homoserine => threonine (M00018)
  Isoleucine biosynthesis, threonine => 2-oxobutanoate => isoleucine (M00570)
  Pentose phosphate pathway, archaea, fructose-6P => ribose-5P (M00580)
  Leucine biosynthesis, 2-oxoisovalerate => 2-oxoisocaproate (M00432)
  Arginine biosynthesis, ornithine => arginine (M00844)
